Pathway: Metabolic pathways - Pantoea ananatis PA13 (part 4 of 10)
KEGG pathway paq01100
Organism: Pantoea ananatis PA13 (Prokaryotes > Bacteria > Enterobacteria > Pantoea)
Projected from a reference pathway through KEGG orthologs, so not all of it need apply to this organism.

Trehalose biosynthesis, D-glucose-1P => trehalose (module M00565, complete in this genome):
5. Maltodextrin <=> 1-alpha-D-[(1->4)-alpha-D-Glucosyl](n-1)-alpha-D-glucopyranoside (R01824, EC 5.4.99.15). Catalysed by (1->4)-alpha-D-glucan 1-alpha-D-glucosylmutase: PAGR_g2358.
6. 1-alpha-D-[(1->4)-alpha-D-Glucosyl](n-1)-alpha-D-glucopyranoside <=> alpha,alpha-Trehalose. 1-alpha-D-[(1->4)-alpha-D-Glucosyl](n-1)-alpha-D-glucopyranoside + H2O <=> alpha,alpha-Trehalose + Maltodextrin (R11256, EC 3.2.1.141). Catalysed by maltooligosyltrehalose trehalohydrolase: PAGR_g2357.

Pyrimidine deoxyribonucleotide biosynthesis, UDP => dTTP (module M00938, complete in this genome):
1. UDP <=> dUDP. Reaction R02018 (PAGR_g1044, PAGR_g1412, PAGR_g1043, PAGR_g1411), as in step 7 of module M00053.
2. dUDP <=> dUTP. Reaction R02331 (PAGR_g1164), as in step 8 of module M00053.
3. dUTP <=> dUMP. dUTP + H2O <=> dUMP + Diphosphate (R02100, EC 3.6.1.23). Catalysed by dUTP diphosphatase: PAGR_g0126.
4. dUMP <=> dTMP. dUMP + 5,10-Methylenetetrahydrofolate <=> Dihydrofolate + dTMP (R02101, EC 2.1.1.45). Catalysed by thymidylate synthase: PAGR_g0921.
5. dTMP <=> dTDP. ATP + dTMP <=> ADP + dTDP (R02094, EC 2.7.4.9). Catalysed by dTMP kinase: PAGR_g2658.
6. dTDP <=> dTTP. ATP + dTDP <=> ADP + dTTP (R02093, EC 2.7.4.6). Catalysed by nucleoside-diphosphate kinase: PAGR_g1164.

Adenine ribonucleotide degradation, AMP => Urate (module M00958, complete in this genome):
1. AMP <=> IMP. Reaction R00181. No gene is listed for this step.
2. IMP <=> Inosine. IMP + H2O <=> Inosine + Orthophosphate (R01126, EC 3.1.3.5, 3.1.3.-). Catalysed by 5'-nucleotidase: PAGR_g3015; 5'/3'-nucleotidase: PAGR_g0990; 5'-nucleotidase / UDP-sugar diphosphatase: PAGR_g3171; GMP/IMP 5'-nucleotidase: PAGR_g0357.
3. From the substrate of step 1: AMP <=> Adenosine. AMP + H2O <=> Adenosine + Orthophosphate (R00183, EC 3.1.3.5). Catalysed by 5'-nucleotidase: PAGR_g3015; 5'/3'-nucleotidase: PAGR_g0990; 5'-nucleotidase / UDP-sugar diphosphatase: PAGR_g3171.
4. Adenosine <=> Inosine. Adenosine + H2O <=> Inosine + Ammonia (R01560, EC 3.5.4.4). Catalysed by adenosine deaminase: PAGR_g2280; purine-nucleoside/S-methyl-5'-thioadenosine phosphorylase / adenosine deaminase: PAGR_g0586, PAGR_g1024.
5. Inosine <=> Hypoxanthine. Inosine + Orthophosphate <=> Hypoxanthine + alpha-D-Ribose 1-phosphate (R01863, EC 2.4.2.1). Catalysed by purine-nucleoside phosphorylase: PAGR_g0782; purine-nucleoside/S-methyl-5'-thioadenosine phosphorylase / adenosine deaminase: PAGR_g0586, PAGR_g1024; purine/pyrimidine-nucleoside phosphorylase: PAGR_g3258.
6. Hypoxanthine <=> Xanthine. Hypoxanthine + NAD+ + H2O <=> Xanthine + NADH + H+ (R01768, EC 1.17.1.4). Catalysed by xanthine dehydrogenase YagR molybdenum-binding subunit: PAGR_p019; xanthine dehydrogenase YagS FAD-binding subunit: PAGR_p018; xanthine dehydrogenase small subunit: PAGR_g2141; xanthine dehydrogenase large subunit: PAGR_g2142; xanthine dehydrogenase YagT iron-sulfur-binding subunit: PAGR_p017.
7. Xanthine <=> Urate. Xanthine + NAD+ + H2O <=> Urate + NADH + H+ (R02103, EC 1.17.1.4). Catalysed by xanthine dehydrogenase YagR molybdenum-binding subunit: PAGR_p019; xanthine dehydrogenase YagS FAD-binding subunit: PAGR_p018; xanthine dehydrogenase small subunit: PAGR_g2141; xanthine dehydrogenase large subunit: PAGR_g2142; xanthine dehydrogenase YagT iron-sulfur-binding subunit: PAGR_p017.

Ornithine biosynthesis, glutamate => ornithine (module M00028, complete in this genome):
1. L-Glutamate <=> N-Acetyl-L-glutamate. Acetyl-CoA + L-Glutamate <=> CoA + N-Acetyl-L-glutamate (R00259, EC 2.3.1.1). Catalysed by amino-acid N-acetyltransferase: PAGR_g0930.
2. N-Acetyl-L-glutamate <=> N-Acetyl-L-glutamate 5-phosphate. ATP + N-Acetyl-L-glutamate <=> ADP + N-Acetyl-L-glutamate 5-phosphate (R02649, EC 2.7.2.8). Catalysed by acetylglutamate kinase: PAGR_g0191.
3. N-Acetyl-L-glutamate 5-phosphate <=> N-Acetyl-L-glutamate 5-semialdehyde. N-Acetyl-L-glutamate 5-semialdehyde + Orthophosphate + NADP+ <=> N-Acetyl-L-glutamate 5-phosphate + NADPH + H+ (R03443, EC 1.2.1.38). Catalysed by N-acetyl-gamma-glutamyl-phosphate reductase: PAGR_g0190.
4. N-Acetyl-L-glutamate 5-semialdehyde <=> N-Acetylornithine. N-Acetylornithine + 2-Oxoglutarate <=> N-Acetyl-L-glutamate 5-semialdehyde + L-Glutamate (R02283, EC 2.6.1.11). Catalysed by acetylornithine/N-succinyldiaminopimelate aminotransferase: PAGR_g0379.
5. N-Acetylornithine <=> L-Ornithine. N-Acetylornithine + H2O <=> Acetate + L-Ornithine (R00669, EC 3.5.1.16). Catalysed by acetylornithine deacetylase: PAGR_g0189, PAGR_g3348.

Guanine ribonucleotide biosynthesis, IMP => GDP,GTP (module M00050, complete in this genome):
1. IMP <=> Xanthosine 5'-phosphate. IMP + NAD+ + H2O <=> Xanthosine 5'-phosphate + NADH + H+ (R01130, EC 1.1.1.205). Catalysed by IMP dehydrogenase: PAGR_g1178.
2. Xanthosine 5'-phosphate <=> GMP. ATP + Xanthosine 5'-phosphate + Ammonia <=> AMP + Diphosphate + GMP (R01230, EC 6.3.5.2). Catalysed by GMP synthase (glutamine-hydrolysing): PAGR_g1179, PAGR_g2583. Alternatively: ATP + Xanthosine 5'-phosphate + L-Glutamine + H2O <=> AMP + Diphosphate + GMP + L-Glutamate (R01231, EC 6.3.5.2). Catalysed by GMP synthase (glutamine-hydrolysing): PAGR_g1179, PAGR_g2583.
3. GMP <=> GDP. ATP + GMP <=> ADP + GDP (R00332, EC 2.7.4.8). Catalysed by guanylate kinase: PAGR_g0112.
4. GDP <=> GTP. ATP + GDP <=> ADP + GTP (R00330, EC 2.7.4.6). Catalysed by nucleoside-diphosphate kinase: PAGR_g1164.

Pyrimidine ribonucleotide biosynthesis, UMP => UDP/UTP,CDP/CTP (module M00052, complete in this genome):
1. UMP <=> UDP. ATP + UMP <=> ADP + UDP (R00158, EC 2.7.4.22). Catalysed by uridylate kinase: PAGR_g3404.
2. UDP <=> UTP. ATP + UDP <=> ADP + UTP (R00156, EC 2.7.4.6). Catalysed by nucleoside-diphosphate kinase: PAGR_g1164.
3. UTP <=> CTP. ATP + UTP + Ammonia <=> ADP + Orthophosphate + CTP (R00571, EC 6.3.4.2). Catalysed by CTP synthase: PAGR_g0959. Alternatively: ATP + UTP + L-Glutamine + H2O <=> ADP + Orthophosphate + CTP + L-Glutamate (R00573, EC 6.3.4.2). Catalysed by CTP synthase: PAGR_g0959.
4. CTP <=> CDP. ATP + CDP <=> ADP + CTP (R00570, EC 2.7.4.6). Catalysed by nucleoside-diphosphate kinase: PAGR_g1164.

Glucuronate degradation, glucuronate => pyruvate + glyceraldehyde-3P (module M00061, complete in this genome):
1. D-Glucuronate <=> D-Fructuronate (R01482, EC 5.3.1.12). Catalysed by glucuronate isomerase: PAGR_g0577.
2. D-Fructuronate <=> D-Mannonate. D-Mannonate + NAD+ <=> D-Fructuronate + NADH + H+ (R02454, EC 1.1.1.57). Catalysed by fructuronate reductase: PAGR_g1506, PAGR_p076.
3. D-Mannonate <=> 2-Dehydro-3-deoxy-D-gluconate. D-Mannonate <=> 2-Dehydro-3-deoxy-D-gluconate + H2O (R05606, EC 4.2.1.8). Catalysed by mannonate dehydratase: PAGR_g0288; mannonate dehydratase: PAGR_g3606.
4. 2-Dehydro-3-deoxy-D-gluconate <=> 2-Dehydro-3-deoxy-6-phospho-D-gluconate. ATP + 2-Dehydro-3-deoxy-D-gluconate <=> ADP + 2-Dehydro-3-deoxy-6-phospho-D-gluconate (R01541, EC 2.7.1.45). Catalysed by 2-dehydro-3-deoxygluconokinase: PAGR_g0015, PAGR_g4138.
5. 2-Dehydro-3-deoxy-6-phospho-D-gluconate <=> Pyruvate + D-Glyceraldehyde 3-phosphate. 2-Dehydro-3-deoxy-6-phospho-D-gluconate <=> D-Glyceraldehyde 3-phosphate + Pyruvate (R05605, EC 4.1.2.14). Catalysed by 2-dehydro-3-deoxyphosphogluconate aldolase / (4S)-4-hydroxy-2-oxoglutarate aldolase: PAGR_g1905.

ADP-LDmanHep biosynthesis, sedoheptulose-7P => ADP-LDmanHep (module M00064, complete in this genome):
1. Sedoheptulose 7-phosphate <=> D-glycero-beta-D-manno-Heptose 7-phosphate (R05645, EC 5.3.1.28). Catalysed by D-sedoheptulose 7-phosphate isomerase: PAGR_g3323.
2. D-glycero-beta-D-manno-Heptose 7-phosphate <=> D-glycero-beta-D-manno-Heptose 1,7-bisphosphate. ATP + D-glycero-beta-D-manno-Heptose 7-phosphate <=> ADP + D-glycero-beta-D-manno-Heptose 1,7-bisphosphate (R05646, EC 2.7.1.167). Catalysed by D-beta-D-heptose 7-phosphate kinase / D-beta-D-heptose 1-phosphate adenosyltransferase: PAGR_g0699.
3. D-glycero-beta-D-manno-Heptose 1,7-bisphosphate <=> D-glycero-beta-D-manno-Heptose 1-phosphate. D-glycero-beta-D-manno-Heptose 1,7-bisphosphate + H2O <=> D-glycero-beta-D-manno-Heptose 1-phosphate + Orthophosphate (R05647, EC 3.1.3.82). Catalysed by D-glycero-D-manno-heptose 1,7-bisphosphate phosphatase: PAGR_g3376.
4. D-glycero-beta-D-manno-Heptose 1-phosphate <=> ADP-D-glycero-beta-D-manno-heptose. ATP + D-glycero-beta-D-manno-Heptose 1-phosphate <=> Diphosphate + ADP-D-glycero-beta-D-manno-heptose (R05644, EC 2.7.7.70). Catalysed by D-beta-D-heptose 7-phosphate kinase / D-beta-D-heptose 1-phosphate adenosyltransferase: PAGR_g0699.
5. ADP-D-glycero-beta-D-manno-heptose <=> ADP-L-glycero-beta-D-manno-heptose (R05176, EC 5.1.3.20). Catalysed by ADP-L-glycero-D-manno-heptose 6-epimerase: PAGR_g0147.

Histidine degradation, histidine => N-formiminoglutamate => glutamate (module M00045, complete in this genome):
1. L-Histidine <=> Urocanate. L-Histidine <=> Urocanate + Ammonia (R01168, EC 4.3.1.3). Catalysed by histidine ammonia-lyase: PAGR_g2883, PAGR_g2893.
2. Urocanate <=> 4-Imidazolone-5-propanoate. 4-Imidazolone-5-propanoate <=> Urocanate + H2O (R02914, EC 4.2.1.49). Catalysed by urocanate hydratase: PAGR_g2894.
3. 4-Imidazolone-5-propanoate <=> N-Formimino-L-glutamate. 4-Imidazolone-5-propanoate + H2O <=> N-Formimino-L-glutamate (R02288, EC 3.5.2.7). Catalysed by imidazolonepropionase: PAGR_g2889.
4. N-Formimino-L-glutamate <=> N-Formyl-L-glutamate. N-Formimino-L-glutamate + H2O <=> N-Formyl-L-glutamate + Ammonia (R02286, EC 3.5.3.13). Catalysed by formimidoylglutamate deiminase: PAGR_g2890.
5. N-Formyl-L-glutamate <=> L-Glutamate. N-Formyl-L-glutamate + H2O <=> Formate + L-Glutamate (R00525, EC 3.5.1.68). Catalysed by N-formylglutamate deformylase: PAGR_g2888.

Pentose phosphate pathway, oxidative phase, glucose-6P => ribulose-5P (module M00006, complete in this genome):
1. beta-D-Glucose 6-phosphate <=> D-Glucono-1,5-lactone 6-phosphate. beta-D-Glucose 6-phosphate + NADP+ <=> D-Glucono-1,5-lactone 6-phosphate + NADPH + H+ (R02736, EC 1.1.1.363, 1.1.1.49). Catalysed by glucose-6-phosphate 1-dehydrogenase: PAGR_g1904, PAGR_p105. Alternatively: beta-D-Glucose 6-phosphate + NAD+ <=> D-Glucono-1,5-lactone 6-phosphate + NADH + H+ (R10907, EC 1.1.1.363). Catalysed by glucose-6-phosphate 1-dehydrogenase: PAGR_g1904, PAGR_p105.
2. D-Glucono-1,5-lactone 6-phosphate <=> 6-Phospho-D-gluconate. D-Glucono-1,5-lactone 6-phosphate + H2O <=> 6-Phospho-D-gluconate (R02035, EC 3.1.1.31). Catalysed by 6-phosphogluconolactonase: PAGR_g2948, PAGR_p151.
3. 6-Phospho-D-gluconate <=> D-Ribulose 5-phosphate. 6-Phospho-D-gluconate + NADP+ <=> D-Ribulose 5-phosphate + CO2 + NADPH + H+ (R01528, EC 1.1.1.44). Catalysed by 6-phosphogluconate dehydrogenase: PAGR_g1548, PAGR_p106. Alternatively: 6-Phospho-D-gluconate + NAD+ <=> D-Ribulose 5-phosphate + CO2 + NADH + H+ (R10221, EC 1.1.1.343). Catalysed by 6-phosphogluconate dehydrogenase: PAGR_g1548, PAGR_p106.

NAD biosynthesis, aspartate => quinolinate => NAD (module M00115, complete in this genome):
1. L-Aspartate <=> Iminoaspartate. L-Aspartate + Oxygen <=> Iminoaspartate + Hydrogen peroxide (R00481, EC 1.4.3.16). Catalysed by L-aspartate oxidase: PAGR_g1124.
2. Iminoaspartate <=> Quinolinate. Quinolinate + 2 H2O + Orthophosphate <=> Iminoaspartate + Glycerone phosphate (R04292, EC 2.5.1.72). Catalysed by quinolinate synthase: PAGR_g2966.
3. Quinolinate <=> Nicotinate D-ribonucleotide. Nicotinate D-ribonucleotide + Diphosphate + CO2 <=> Quinolinate + 5-Phospho-alpha-D-ribose 1-diphosphate (R03348, EC 2.4.2.19). Catalysed by nicotinate-nucleotide pyrophosphorylase (carboxylating): PAGR_g3462.
4. Nicotinate D-ribonucleotide <=> Deamino-NAD+. ATP + Nicotinate D-ribonucleotide <=> Diphosphate + Deamino-NAD+ (R03005, EC 2.7.7.1, 2.7.7.18). Catalysed by nicotinate-nucleotide adenylyltransferase: PAGR_g3031; HTH-type transcriptional regulator, transcriptional repressor of NAD biosynthesis genes: PAGR_g3578.
5. Deamino-NAD+ <=> NAD+. ATP + Deamino-NAD+ + Ammonia <=> AMP + Diphosphate + NAD+ (R00189, EC 6.3.1.5). Catalysed by NAD+ synthase: PAGR_g2424.

Pantothenate biosynthesis, valine/L-aspartate => pantothenate (module M00119, complete in this genome):
1. L-Valine <=> 3-Methyl-2-oxobutanoic acid. Reaction R01214 (PAGR_g0206), as in step 5 of module M00019.
2. 3-Methyl-2-oxobutanoic acid <=> 2-Dehydropantoate. 5,10-Methylenetetrahydrofolate + 3-Methyl-2-oxobutanoic acid + H2O <=> Tetrahydrofolate + 2-Dehydropantoate (R01226, EC 2.1.2.11). Catalysed by 3-methyl-2-oxobutanoate hydroxymethyltransferase: PAGR_g3432.
3. 2-Dehydropantoate <=> (R)-Pantoate. (R)-Pantoate + NADP+ <=> 2-Dehydropantoate + NADPH + H+ (R02472, EC 1.1.1.169). Catalysed by 2-dehydropantoate 2-reductase: PAGR_g1581, PAGR_g3225.
4. New starting compound: L-Aspartate <=> beta-Alanine. L-Aspartate <=> beta-Alanine + CO2 (R00489, EC 4.1.1.11). Catalysed by aspartate 1-decarboxylase: PAGR_g3434.
5. (R)-Pantoate + beta-Alanine <=> Pantothenate. ATP + (R)-Pantoate + beta-Alanine <=> AMP + Diphosphate + Pantothenate (R02473, EC 6.3.2.1). Catalysed by pantoate--beta-alanine ligase: PAGR_g3433.

Coenzyme A biosynthesis, pantothenate => CoA (module M00120, complete in this genome):
1. Pantothenate <=> D-4'-Phosphopantothenate. ATP + Pantothenate <=> ADP + D-4'-Phosphopantothenate (R03018, EC 2.7.1.33). Catalysed by type I pantothenate kinase: PAGR_g4070.
2. D-4'-Phosphopantothenate <=> (R)-4'-Phosphopantothenoyl-L-cysteine. CTP + D-4'-Phosphopantothenate + L-Cysteine <=> CMP + Diphosphate + (R)-4'-Phosphopantothenoyl-L-cysteine (R04231, EC 6.3.2.5). Catalysed by phosphopantothenoylcysteine decarboxylase / phosphopantothenate---cysteine ligase: PAGR_g0127.
3. (R)-4'-Phosphopantothenoyl-L-cysteine <=> Pantetheine 4'-phosphate. (R)-4'-Phosphopantothenoyl-L-cysteine <=> Pantetheine 4'-phosphate + CO2 (R03269, EC 4.1.1.36). Catalysed by phosphopantothenoylcysteine decarboxylase / phosphopantothenate---cysteine ligase: PAGR_g0127.
4. Pantetheine 4'-phosphate <=> Dephospho-CoA. ATP + Pantetheine 4'-phosphate <=> Diphosphate + Dephospho-CoA (R03035, EC 2.7.7.3). Catalysed by pantetheine-phosphate adenylyltransferase: PAGR_g0131.
5. Dephospho-CoA <=> CoA. ATP + Dephospho-CoA <=> ADP + CoA (R00130, EC 2.7.1.24). Catalysed by dephospho-CoA kinase: PAGR_g3467.

Biotin biosynthesis, pimeloyl-ACP/CoA => biotin (module M00123, complete in this genome):
1. Pimeloyl-[acyl-carrier protein] <=> 8-Amino-7-oxononanoate. Pimeloyl-[acyl-carrier protein] + L-Alanine <=> 8-Amino-7-oxononanoate + Acyl-carrier protein + CO2 (R10124, EC 2.3.1.47). Catalysed by 8-amino-7-oxononanoate synthase: PAGR_g2944.
2. New starting compound: Pimeloyl-CoA <=> 8-Amino-7-oxononanoate. Pimeloyl-CoA + L-Alanine <=> 8-Amino-7-oxononanoate + CoA + CO2 (R03210, EC 2.3.1.47). Catalysed by 8-amino-7-oxononanoate synthase: PAGR_g2944.
3. 8-Amino-7-oxononanoate <=> 7,8-Diaminononanoate. S-Adenosyl-L-methionine + 8-Amino-7-oxononanoate <=> S-Adenosyl-4-methylthio-2-oxobutanoate + 7,8-Diaminononanoate (R03231, EC 2.6.1.62). Catalysed by adenosylmethionine---8-amino-7-oxononanoate aminotransferase: PAGR_g2946.
4. 7,8-Diaminononanoate <=> Dethiobiotin. ATP + 7,8-Diaminononanoate + CO2 <=> ADP + Orthophosphate + Dethiobiotin (R03182, EC 6.3.3.3). Catalysed by dethiobiotin synthetase: PAGR_g2130, PAGR_g2942.
5. Dethiobiotin <=> Biotin. Dethiobiotin + Sulfur donor + 2 S-Adenosyl-L-methionine + 2 e- + 2 H+ <=> Biotin + 2 L-Methionine + 2 5'-Deoxyadenosine (R01078, EC 2.8.1.6). Catalysed by biotin synthase: PAGR_g2945.

Galacturonate degradation, bacteria, galacturonate => pyruvate + glyceraldehyde-3P (module M00631, complete in this genome):
1. D-Galacturonate <=> D-Tagaturonate (R01983, EC 5.3.1.12). Catalysed by glucuronate isomerase: PAGR_g0577.
2. D-Tagaturonate <=> D-Altronate. D-Altronate + NAD+ <=> D-Tagaturonate + NADH + H+ (R02555, EC 1.1.1.58). Catalysed by tagaturonate reductase: PAGR_g0578.
3. D-Altronate <=> 2-Dehydro-3-deoxy-D-gluconate. D-Altronate <=> 2-Dehydro-3-deoxy-D-gluconate + H2O (R01540, EC 4.2.1.7). Catalysed by altronate hydrolase: PAGR_g0579.
4. 2-Dehydro-3-deoxy-D-gluconate <=> 2-Dehydro-3-deoxy-6-phospho-D-gluconate. Reaction R01541 (PAGR_g0015, PAGR_g4138), as in step 4 of module M00061.
5. 2-Dehydro-3-deoxy-6-phospho-D-gluconate <=> Pyruvate + D-Glyceraldehyde 3-phosphate. Reaction R05605 (PAGR_g1905), as in step 5 of module M00061.

Arginine succinyltransferase pathway, arginine => glutamate (module M00879, complete in this genome):
1. L-Arginine <=> N2-Succinyl-L-arginine. Succinyl-CoA + L-Arginine <=> CoA + N2-Succinyl-L-arginine (R00832, EC 2.3.1.109). Catalysed by arginine N-succinyltransferase: PAGR_g2432.
2. N2-Succinyl-L-arginine <=> N2-Succinyl-L-ornithine. N2-Succinyl-L-arginine + 2 H2O <=> N2-Succinyl-L-ornithine + CO2 + 2 Ammonia (R04189, EC 3.5.3.23). Catalysed by succinylarginine dihydrolase: PAGR_g2430.
3. N2-Succinyl-L-ornithine <=> N-Succinyl-L-glutamate 5-semialdehyde. N2-Succinyl-L-ornithine + 2-Oxoglutarate <=> N-Succinyl-L-glutamate 5-semialdehyde + L-Glutamate (R04217, EC 2.6.1.81). Catalysed by succinylornithine aminotransferase: PAGR_g2433.
4. N-Succinyl-L-glutamate 5-semialdehyde <=> N-Succinyl-L-glutamate. N-Succinyl-L-glutamate 5-semialdehyde + NAD+ + H2O <=> N-Succinyl-L-glutamate + NADH + H+ (R05049, EC 1.2.1.71). Catalysed by succinylglutamic semialdehyde dehydrogenase: PAGR_g2431.
5. N-Succinyl-L-glutamate <=> L-Glutamate. N-Succinyl-L-glutamate + H2O <=> L-Glutamate + Succinate (R00411, EC 3.5.1.96). Catalysed by succinylglutamate desuccinylase: PAGR_g2429.

Pyrimidine degradation, uracil => 3-hydroxypropanoate (module M00939, complete in this genome):
1. Uracil <=> (Z)-3-Ureidoacrylate peracid. Uracil + Reduced FMN + Oxygen <=> (Z)-3-Ureidoacrylate peracid + FMN (R09936, EC 1.14.99.46). Catalysed by pyrimidine oxygenase: PAGR_p120; flavin reductase: PAGR_g0800, PAGR_p125.
2. (Z)-3-Ureidoacrylate peracid <=> (Z)-3-Peroxyaminoacrylate. (Z)-3-Ureidoacrylate peracid + H2O <=> (Z)-3-Peroxyaminoacrylate + Carbamate (R09947, EC 3.5.1.110). Catalysed by ureidoacrylate peracid hydrolase: PAGR_p121.
3. (Z)-3-Peroxyaminoacrylate <=> Aminoacrylate (R09982). Catalysed by aminoacrylate peracid reductase: PAGR_p122.
4. Aminoacrylate <=> 3-Oxopropanoate. Aminoacrylate + H2O <=> 3-Oxopropanoate + Ammonia (R09983, EC 3.5.1.-). Catalysed by aminoacrylate hydrolase: PAGR_p123, YcdJ.
5. 3-Oxopropanoate <=> 3-Hydroxypropanoate. 3-Hydroxypropanoate + NADP+ <=> 3-Oxopropanoate + NADPH + H+ (R09289, EC 1.1.1.-). Catalysed by 3-hydroxypropanoate dehydrogenase: PAGR_g4181, PAGR_p124; 3-hydroxy acid dehydrogenase / malonic semialdehyde reductase: PAGR_g2139.

Adenine ribonucleotide biosynthesis, IMP => ADP,ATP (module M00049, complete in this genome):
1. IMP <=> N6-(1,2-Dicarboxyethyl)-AMP. GTP + IMP + L-Aspartate <=> GDP + Orthophosphate + N6-(1,2-Dicarboxyethyl)-AMP (R01135, EC 6.3.4.4). Catalysed by adenylosuccinate synthase: PAGR_g0501.
2. N6-(1,2-Dicarboxyethyl)-AMP <=> AMP. N6-(1,2-Dicarboxyethyl)-AMP <=> Fumarate + AMP (R01083, EC 4.3.2.2). Catalysed by adenylosuccinate lyase: PAGR_g2633.
3. AMP <=> ADP. ATP + AMP <=> 2 ADP (R00127, EC 2.7.4.3). Catalysed by adenylate kinase: PAGR_g3174.
4. ADP <=> ATP. ATP + NDP <=> ADP + Nucleoside triphosphate (R00331, EC 2.7.4.6). Catalysed by nucleoside-diphosphate kinase: PAGR_g1164.

Polyamine biosynthesis, arginine => agmatine => putrescine => spermidine (module M00133, complete in this genome):
1. L-Arginine <=> Agmatine. L-Arginine <=> Agmatine + CO2 (R00566, EC 4.1.1.19). Catalysed by arginine decarboxylase: PAGR_g0873.
2. Agmatine <=> Putrescine. Agmatine + H2O <=> Putrescine + Urea (R01157, EC 3.5.3.11). Catalysed by agmatinase: PAGR_g0874.
3. New starting compound: S-Adenosyl-L-methionine <=> S-Adenosylmethioninamine. Reaction R00178 (PAGR_g3443), as in step 2 of module M00034.
4. S-Adenosylmethioninamine + Putrescine <=> Spermidine. Reaction R01920 (PAGR_g3442), as in step 3 of module M00034.

CMP-KDO biosynthesis, ribulose-5P => CMP-KDO (module M00063, complete in this genome):
1. D-Ribulose 5-phosphate <=> D-Arabinose 5-phosphate. D-Arabinose 5-phosphate <=> D-Ribulose 5-phosphate (R01530, EC 5.3.1.13). Catalysed by arabinose-5-phosphate isomerase: PAGR_g3747.
2. D-Arabinose 5-phosphate <=> 3-Deoxy-D-manno-octulosonate 8-phosphate. 3-Deoxy-D-manno-octulosonate 8-phosphate + Orthophosphate <=> Phosphoenolpyruvate + D-Arabinose 5-phosphate + H2O (R03254, EC 2.5.1.55). Catalysed by 2-dehydro-3-deoxyphosphooctonate aldolase (KDO 8-P synthase): PAGR_g2461.
3. 3-Deoxy-D-manno-octulosonate 8-phosphate <=> 3-Deoxy-D-manno-octulosonate. 3-Deoxy-D-manno-octulosonate 8-phosphate + H2O <=> 3-Deoxy-D-manno-octulosonate + Orthophosphate (R03350, EC 3.1.3.45). Catalysed by 3-deoxy-D-manno-octulosonate 8-phosphate phosphatase (KDO 8-P phosphatase): PAGR_g3748.
4. 3-Deoxy-D-manno-octulosonate <=> CMP-3-deoxy-D-manno-octulosonate. CTP + 3-Deoxy-D-manno-octulosonate <=> Diphosphate + CMP-3-deoxy-D-manno-octulosonate (R03351, EC 2.7.7.38). Catalysed by 3-deoxy-manno-octulosonate cytidylyltransferase (CMP-KDO synthetase): PAGR_g2787.

Assimilatory sulfate reduction, sulfate => H2S (module M00176, complete in this genome):
1. Sulfate <=> Adenylyl sulfate. ATP + Sulfate <=> Diphosphate + Adenylyl sulfate (R00529, EC 2.7.7.4). Catalysed by sulfate adenylyltransferase subunit 1: PAGR_g0983; sulfate adenylyltransferase subunit 2: PAGR_g0982.
2. Adenylyl sulfate <=> 3'-Phosphoadenylyl sulfate. ATP + Adenylyl sulfate <=> ADP + 3'-Phosphoadenylyl sulfate (R00509, EC 2.7.1.25). Catalysed by adenylylsulfate kinase: PAGR_g0984.
3. 3'-Phosphoadenylyl sulfate <=> Sulfite. Thioredoxin + 3'-Phosphoadenylyl sulfate <=> Thioredoxin disulfide + Sulfite + Adenosine 3',5'-bisphosphate (R02021, EC 1.8.4.8). Catalysed by phosphoadenosine phosphosulfate reductase: PAGR_g0971.
4. Sulfite <=> Hydrogen sulfide. Hydrogen sulfide + 3 NADP+ + 3 H2O <=> Sulfite + 3 NADPH + 3 H+ (R00858, EC 1.8.1.2). Catalysed by sulfite reductase (NADPH) flavoprotein alpha-component: PAGR_g0969, PAGR_g3760; sulfite reductase (NADPH) hemoprotein beta-component: PAGR_g0970.

UDP-Glc biosynthesis, Glc => UDP-Glc (module M00549, complete in this genome):
1. alpha-D-Glucose <=> alpha-D-Glucose 6-phosphate. Reaction R01786 (PAGR_g1281), as in step 1 of module M00001. Alternatively: Reaction R02189 (PAGR_p104), as in step 1 of module M00001.
2. alpha-D-Glucose 6-phosphate <=> D-Glucose 1-phosphate. D-Glucose 1-phosphate <=> alpha-D-Glucose 6-phosphate (R00959, EC 5.4.2.2). Catalysed by phosphoglucomutase: PAGR_g3003.
3. D-Glucose 1-phosphate <=> UDP-glucose. UTP + D-Glucose 1-phosphate <=> Diphosphate + UDP-glucose (R00289, EC 2.7.7.9). Catalysed by UTP--glucose-1-phosphate uridylyltransferase: PAGR_g1535, PAGR_g1999.

Glycine cleavage system (module M00621, complete in this genome):
1. Glycine + Lipoylprotein <=> [Protein]-S8-aminomethyldihydrolipoyllysine + CO2 (R03425, EC 1.4.4.2). Catalysed by glycine cleavage system P protein (glycine dehydrogenase): PAGR_g0895.
2. [Protein]-S8-aminomethyldihydrolipoyllysine + Tetrahydrofolate <=> Dihydrolipoylprotein + 5,10-Methylenetetrahydrofolate + Ammonia (R04125, EC 2.1.2.10). Catalysed by glycine cleavage system T protein (aminomethyltransferase): PAGR_g0893.
3. Dihydrolipoylprotein <=> Lipoylprotein. Dihydrolipoylprotein + NAD+ <=> Lipoylprotein + NADH + H+ (R03815, EC 1.8.1.4). Catalysed by dihydrolipoyl dehydrogenase: PAGR_g3453.
4. From the substrate of step 2: Glycine + Tetrahydrofolate <=> Ammonia + 5,10-Methylenetetrahydrofolate. Glycine + Tetrahydrofolate + NAD+ <=> 5,10-Methylenetetrahydrofolate + Ammonia + CO2 + NADH + H+ (R01221, EC 1.4.1.27). Catalysed by glycine cleavage system P protein (glycine dehydrogenase): PAGR_g0895; dihydrolipoyl dehydrogenase: PAGR_g3453; glycine cleavage system T protein (aminomethyltransferase): PAGR_g0893; glycine cleavage system H protein: PAGR_g0894.

Galactose degradation, Leloir pathway, galactose => alpha-D-glucose-1P (module M00632, complete in this genome):
1. D-Galactose <=> alpha-D-Galactose (R10619, EC 5.1.3.3). Catalysed by aldose 1-epimerase: PAGR_g0539, PAGR_g2958.
2. alpha-D-Galactose <=> alpha-D-Galactose 1-phosphate. ATP + alpha-D-Galactose <=> ADP + alpha-D-Galactose 1-phosphate (R01092, EC 2.7.1.6). Catalysed by galactokinase: PAGR_g2957.
3. alpha-D-Galactose 1-phosphate + UDP-glucose <=> UDP-alpha-D-galactose + D-Glucose 1-phosphate. UDP-glucose + alpha-D-Galactose 1-phosphate <=> D-Glucose 1-phosphate + UDP-alpha-D-galactose (R00955, EC 2.7.7.12). Catalysed by UDPglucose--hexose-1-phosphate uridylyltransferase: PAGR_g2956.
4. UDP-alpha-D-galactose <=> UDP-glucose. UDP-glucose <=> UDP-alpha-D-galactose (R00291, EC 5.1.3.2). Catalysed by UDP-glucose 4-epimerase: PAGR_g0139, PAGR_g1536.

Leucine biosynthesis, 2-oxoisovalerate => 2-oxoisocaproate (module M00432, complete in this genome):
1. 3-Methyl-2-oxobutanoic acid + Acetyl-CoA <=> alpha-Isopropylmalate. alpha-Isopropylmalate + CoA <=> Acetyl-CoA + 3-Methyl-2-oxobutanoic acid + H2O (R01213, EC 2.3.3.13). Catalysed by 2-isopropylmalate synthase: PAGR_g2256, PAGR_g3492.
2. alpha-Isopropylmalate => (2R,3S)-3-Isopropylmalate. alpha-Isopropylmalate <=> 2-Isopropylmaleate + H2O (R03968, EC 4.2.1.33). Catalysed by 3-isopropylmalate/(R)-2-methylmalate dehydratase large subunit: PAGR_g0793, PAGR_g3494; 3-isopropylmalate/(R)-2-methylmalate dehydratase small subunit: PAGR_g0794, PAGR_g3495. Then: (2R,3S)-3-Isopropylmalate <=> 2-Isopropylmaleate + H2O (R04001, EC 4.2.1.33). Catalysed by 3-isopropylmalate/(R)-2-methylmalate dehydratase large subunit: PAGR_g0793, PAGR_g3494; 3-isopropylmalate/(R)-2-methylmalate dehydratase small subunit: PAGR_g0794, PAGR_g3495.
3. (2R,3S)-3-Isopropylmalate <=> 4-Methyl-2-oxopentanoate. (2R,3S)-3-Isopropylmalate + NAD+ <=> (2S)-2-Isopropyl-3-oxosuccinate + NADH + H+ (R04426, EC 1.1.1.85). Catalysed by 3-isopropylmalate dehydrogenase: PAGR_g3493. Then: 4-Methyl-2-oxopentanoate + CO2 <=> (2S)-2-Isopropyl-3-oxosuccinate (R01652). Non-enzymatic.

Fatty acid biosynthesis, initiation (module M00082, complete in this genome):
1. Acetyl-CoA <=> Malonyl-CoA. ATP + Acetyl-CoA + HCO3- <=> ADP + Orthophosphate + Malonyl-CoA (R00742, EC 6.4.1.2). Catalysed by acetyl-CoA carboxylase, biotin carboxylase subunit: PAGR_g0461; acetyl-CoA carboxylase carboxyl transferase subunit alpha: PAGR_g3390; acetyl-CoA carboxylase carboxyl transferase subunit beta: PAGR_g1359; acetyl-CoA carboxylase biotin carboxyl carrier protein: PAGR_g0462.
2. Malonyl-CoA <=> Malonyl-[acyl-carrier protein]. Malonyl-CoA + Acyl-carrier protein <=> CoA + Malonyl-[acyl-carrier protein] (R01626, EC 2.3.1.39). Catalysed by [acyl-carrier-protein] S-malonyltransferase: PAGR_g2664.
3. From the substrate of step 1: Acetyl-CoA <=> Acetyl-[acyl-carrier protein]. Reaction R01624. No gene is listed for this step.
4. Acetyl-[acyl-carrier protein] + Malonyl-[acyl-carrier protein] <=> Acetoacetyl-[acp]. Reaction R04355 (PAGR_g1345, PAGR_g2661), as in step 1 of module M00083.
* Alternative to steps 3-4: Acetyl-CoA + Malonyl-[acyl-carrier protein] <=> Acetoacetyl-[acp]. Acetyl-CoA + Malonyl-[acyl-carrier protein] <=> Acetoacetyl-[acp] + CoA + CO2 (R10707, EC 2.3.1.180). Catalysed by 3-oxoacyl-[acyl-carrier-protein] synthase III: PAGR_g2665.

dTDP-L-Rha biosynthesis, Glc-1P => dTDP-L-Rha (module M00793, complete in this genome):
1. D-Glucose 1-phosphate <=> dTDP-glucose. dTTP + D-Glucose 1-phosphate <=> Diphosphate + dTDP-glucose (R02328, EC 2.7.7.24). Catalysed by glucose-1-phosphate thymidylyltransferase: PAGR_g1540.
2. dTDP-glucose <=> dTDP-4-oxo-6-deoxy-D-glucose. dTDP-glucose <=> dTDP-4-oxo-6-deoxy-D-glucose + H2O (R06513, EC 4.2.1.46). Catalysed by dTDP-glucose 4,6-dehydratase: PAGR_g1538.
3. dTDP-4-oxo-6-deoxy-D-glucose <=> dTDP-4-dehydro-beta-L-rhamnose (R06514, EC 5.1.3.13). Catalysed by dTDP-4-dehydrorhamnose 3,5-epimerase: PAGR_g1541.
4. dTDP-4-dehydro-beta-L-rhamnose <=> dTDP-L-rhamnose. dTDP-L-rhamnose + NADP+ <=> dTDP-4-dehydro-beta-L-rhamnose + NADPH + H+ (R02777, EC 1.1.1.133). Catalysed by dTDP-4-dehydrorhamnose reductase: PAGR_g1539, PAGR_g1770.

Lipoic acid biosynthesis, plants and bacteria, octanoyl-ACP => dihydrolipoyl-E2/H (module M00881, complete in this genome):
1. Octanoyl-[acp] <=> [Lipoyl-carrier protein E2]-N6-octanoyl-L-lysine. Octanoyl-[acp] + Lipoyl-carrier protein E2 <=> [Lipoyl-carrier protein E2]-N6-octanoyl-L-lysine + Acyl-carrier protein (R12427, EC 2.3.1.181). Catalysed by lipoyl(octanoyl) transferase: PAGR_g3039.
2. [Lipoyl-carrier protein E2]-N6-octanoyl-L-lysine <=> Enzyme N6-(dihydrolipoyl)lysine. [Lipoyl-carrier protein E2]-N6-octanoyl-L-lysine + [Fe-S] cluster scaffold protein carrying a [4Fe-4S]2+ cluster + 2 S-Adenosyl-L-methionine + 2 Reduced [2Fe-2S] ferredoxin + 8 H+ <=> Enzyme N6-(dihydrolipoyl)lysine + [Fe-S] cluster scaffold protein + 2 Hydrogen sulfide + 4 Fe2+ + 2 L-Methionine + 2 5'-Deoxyadenosine + 2 Oxidized [2Fe-2S] ferredoxin (R12423, EC 2.8.1.8). Catalysed by lipoyl synthase: PAGR_g3040.
3. From the substrate of step 1: Octanoyl-[acp] <=> [Glycine cleavage system H]-N6-octanoyl-L-lysine. Octanoyl-[acp] + Glycine cleavage system H <=> [Glycine cleavage system H]-N6-octanoyl-L-lysine + Acyl-carrier protein (R12428, EC 2.3.1.181). Catalysed by lipoyl(octanoyl) transferase: PAGR_g3039.
